Fatty acid synthesis in Escherichia coli 99 0814
Subsystem of AGORA2 Escherichia coli 99 0814, a genome-scale metabolic model of Escherichia coli 99 0814, version 2.01. It holds 132 reactions and 13 genes.

reaction | equation | compartment | EC | gene rule | PMID
10-methyl-trans-undec-2-enoyl-ACPNAD+ oxidoreductase (A-specific) | 10-methyl-trans-undec-2-enoyl-ACP + proton + Nicotinamide adenine dinucleotide - reduced -> 10-methyl-undecanoyl-ACP + Nicotinamide adenine dinucleotide | cytosol | 1.3.1.9 | BC51_RS15290 | -
10-methyl-undecanoyl-ACPmalonyl-[acyl-carrier-protein] C-acyltransferase (decarboxylating) | 10-methyl-undecanoyl-ACP + proton + Malonyl-[acyl-carrier protein] -> 12-methyl-3-oxo-tridecanoyl-ACP + acyl carrier protein + Carbon dioxide | cytosol | 2.3.1.41 | BC51_RS16480 and (BC51_RS17265 or BC51_RS16460) | -
12-methyl-3-oxo-tridecanoyl-ACPNADP+ oxidoreductase | 12-methyl-3-oxo-tridecanoyl-ACP + proton + Nicotinamide adenine dinucleotide phosphate - reduced <-> 12-methyl-3-hydroxy-tridecanoyl-ACP + Nicotinamide adenine dinucleotide phosphate | cytosol | 1.1.1.100 | BC51_RS17285 or BC51_RS16470 | -
Fatty-acyl-ACP synthase (n-C14:0ACP), reversed | acyl carrier protein + Carbon dioxide + Water + Myristoyl-ACP (n-C14:0ACP) + 2 Nicotinamide adenine dinucleotide phosphate -> Dodecanoyl-ACP (n-C12:0ACP) + 3 proton + Malonyl-[acyl-carrier protein] + 2 Nicotinamide adenine dinucleotide phosphate - reduced | cytosol | - | - | -
3-oxoacyl-[acyl-carrier-protein] synthase (n-C14:0) | Dodecanoyl-ACP (n-C12:0ACP) + proton + Malonyl-[acyl-carrier protein] -> 3-Oxotetradecanoyl-[acyl-carrier protein] + acyl carrier protein + Carbon dioxide | cytosol | 2.3.1.41 | ((BC51_RS16460 or BC51_RS17265) and BC51_RS16480) or BC51_RS10010 | -
3-oxoacyl-[acyl-carrier-protein] reductase (n-C14:0) | 3-Oxotetradecanoyl-[acyl-carrier protein] + proton + Nicotinamide adenine dinucleotide phosphate - reduced <-> (R)-3-Hydroxytetradecanoyl-[acyl-carrier protein] + Nicotinamide adenine dinucleotide phosphate | cytosol | 1.1.1.100 | BC51_RS16470 or BC51_RS17285 | -
3-hydroxyacyl-[acyl-carrier-protein] dehydratase (n-C14:0) | (R)-3-Hydroxytetradecanoyl-[acyl-carrier protein] -> Water + trans-Tetradec-2-enoyl-[acyl-carrier protein] | cytosol | 4.2.1.59 | - | -
enoyl-[acyl-carrier-protein] reductase (NADH) (n-C14:0) | proton + Nicotinamide adenine dinucleotide - reduced + trans-Tetradec-2-enoyl-[acyl-carrier protein] -> Myristoyl-ACP (n-C14:0ACP) + Nicotinamide adenine dinucleotide | cytosol | 1.3.1.9 | BC51_RS15290 | -
3-oxoacyl-[acyl-carrier-protein] synthase (n-C16:0) | proton + Malonyl-[acyl-carrier protein] + Myristoyl-ACP (n-C14:0ACP) -> 3-Oxohexadecanoyl-[acyl-carrier protein] + acyl carrier protein + Carbon dioxide | cytosol | 2.3.1.41 | (BC51_RS16480 and (BC51_RS17265 or BC51_RS16460)) or BC51_RS10010 | -
3-oxoacyl-[acyl-carrier-protein] reductase (n-C16:0) | 3-Oxohexadecanoyl-[acyl-carrier protein] + proton + Nicotinamide adenine dinucleotide phosphate - reduced <-> R-3-hydroxypalmitoyl-[acyl-carrier protein] + Nicotinamide adenine dinucleotide phosphate | cytosol | 1.1.1.100 | BC51_RS16470 or BC51_RS17285 | -
3-hydroxyacyl-[acyl-carrier-protein] dehydratase (n-C16:0) | R-3-hydroxypalmitoyl-[acyl-carrier protein] -> Water + trans-Hexadec-2-enoyl-[acyl-carrier protein] | cytosol | 4.2.1.59 | - | -
enoyl-[acyl-carrier-protein] reductase (NADH) (n-C16:0) | proton + Nicotinamide adenine dinucleotide - reduced + trans-Hexadec-2-enoyl-[acyl-carrier protein] -> Nicotinamide adenine dinucleotide + Palmitoyl-ACP (n-C16:0ACP) | cytosol | 1.3.1.9 | BC51_RS15290 | -
3-oxoacyl-[acyl-carrier-protein] synthase (n-C18:0) | proton + Malonyl-[acyl-carrier protein] + Palmitoyl-ACP (n-C16:0ACP) -> 3-Oxooctadecanoyl-[acyl-carrier protein] + acyl carrier protein + Carbon dioxide | cytosol | 2.3.1.41 | (BC51_RS16460 or BC51_RS17265) and BC51_RS16480 | -
3-oxoacyl-[acyl-carrier-protein] reductase (n-C18:0) | 3-Oxooctadecanoyl-[acyl-carrier protein] + proton + Nicotinamide adenine dinucleotide phosphate - reduced <-> (R)-3-Hydroxyoctadecanoyl-[acyl-carrier protein] + Nicotinamide adenine dinucleotide phosphate | cytosol | 1.1.1.100 | BC51_RS16470 or BC51_RS17285 | -
3-hydroxyacyl-[acyl-carrier-protein] dehydratase (n-C18:0) | (R)-3-Hydroxyoctadecanoyl-[acyl-carrier protein] -> Water + trans-octadec-2-enoyl-[acyl-carrier protein] | cytosol | 4.2.1.59 | - | -
enoyl-[acyl-carrier-protein] reductase (NADH) (n-C18:0) | proton + Nicotinamide adenine dinucleotide - reduced + trans-octadec-2-enoyl-[acyl-carrier protein] -> Nicotinamide adenine dinucleotide + Octadecanoyl-ACP (n-C18:0ACP) | cytosol | 1.3.1.9 | BC51_RS15290 | -
3-oxoacyl-[acyl-carrier-protein] synthase (n-C10:0) | proton + Malonyl-[acyl-carrier protein] + Octanoyl-ACP (n-C8:0ACP) -> 3-Oxodecanoyl-[acyl-carrier protein] + acyl carrier protein + Carbon dioxide | cytosol | 2.3.1.41 | (BC51_RS16480 and (BC51_RS17265 or BC51_RS16460)) or BC51_RS10010 | -
3-oxoacyl-[acyl-carrier-protein] reductase (n-C10:0) | 3-Oxodecanoyl-[acyl-carrier protein] + proton + Nicotinamide adenine dinucleotide phosphate - reduced <-> (R)-3-Hydroxydecanoyl-[acyl-carrier protein] + Nicotinamide adenine dinucleotide phosphate | cytosol | 1.1.1.100 | BC51_RS16470 or BC51_RS17285 | -
3-hydroxyacyl-[acyl-carrier-protein] dehydratase (n-C10:0) | (R)-3-Hydroxydecanoyl-[acyl-carrier protein] -> Water + trans-Dec-2-enoyl-[acyl-carrier protein] | cytosol | 4.2.1.59 | - | -
enoyl-[acyl-carrier-protein] reductase (NADH) (n-C10:0) | proton + Nicotinamide adenine dinucleotide - reduced + trans-Dec-2-enoyl-[acyl-carrier protein] -> Decanoyl-ACP (n-C10:0ACP) + Nicotinamide adenine dinucleotide | cytosol | 1.3.1.9 | BC51_RS15290 | -
3-oxoacyl-[acyl-carrier-protein] synthase (n-C12:0) | Decanoyl-ACP (n-C10:0ACP) + proton + Malonyl-[acyl-carrier protein] -> 3-Oxododecanoyl-[acyl-carrier protein] + acyl carrier protein + Carbon dioxide | cytosol | 2.3.1.41 | ((BC51_RS17265 or BC51_RS16460) and BC51_RS16480) or BC51_RS10010 | -
3-oxoacyl-[acyl-carrier-protein] reductase (n-C12:0) | 3-Oxododecanoyl-[acyl-carrier protein] + proton + Nicotinamide adenine dinucleotide phosphate - reduced <-> (R)-3-Hydroxydodecanoyl-[acyl-carrier protein] + Nicotinamide adenine dinucleotide phosphate | cytosol | 1.1.1.100 | BC51_RS16470 or BC51_RS17285 | -
3-hydroxyacyl-[acyl-carrier-protein] dehydratase (n-C12:0) | (R)-3-Hydroxydodecanoyl-[acyl-carrier protein] -> Water + trans-Dodec-2-enoyl-[acyl-carrier protein] | cytosol | 4.2.1.59 | - | -
enoyl-[acyl-carrier-protein] reductase (NADH) (n-C12:0) | proton + Nicotinamide adenine dinucleotide - reduced + trans-Dodec-2-enoyl-[acyl-carrier protein] -> Dodecanoyl-ACP (n-C12:0ACP) + Nicotinamide adenine dinucleotide | cytosol | 1.3.1.9 | BC51_RS15290 | -
10-methyl-dodecanoyl-ACPmalonyl-[acyl-carrier-protein] C-acyltransferase (decarboxylating) | 10-methyl-dodecanoyl-ACP + proton + Malonyl-[acyl-carrier protein] -> 12-methyl-3-oxo-tetra-decanoyl-ACP + acyl carrier protein + Carbon dioxide | cytosol | 2.3.1.41 | (BC51_RS17265 or BC51_RS16460) and BC51_RS16480 | -
12-methyl-3-oxo-tetra-decanoyl-ACPNADP+ oxidoreductase | 12-methyl-3-oxo-tetra-decanoyl-ACP + proton + Nicotinamide adenine dinucleotide phosphate - reduced <-> 12-methyl-3-hydroxy-tetra-decanoyl-ACP + Nicotinamide adenine dinucleotide phosphate | cytosol | 1.1.1.100 | BC51_RS17285 or BC51_RS16470 | -
12-methyl-3-hydroxy-tetra-decanoyl-ACP hydro-lyase | 12-methyl-3-hydroxy-tetra-decanoyl-ACP -> 12-methyl-trans-tetra-dec-2-enoyl-ACP + Water | cytosol | 4.2.1.59 | - | -
12-methyl-trans-tetra-dec-2-enoyl-ACPNAD+ oxidoreductase (A-specific) | 12-methyl-trans-tetra-dec-2-enoyl-ACP + proton + Nicotinamide adenine dinucleotide - reduced -> 12-methyl-tetra-decanoyl-ACP + Nicotinamide adenine dinucleotide | cytosol | 1.3.1.9 | BC51_RS15290 | -
12-methyl-tetra-decanoyl-ACPmalonyl-[acyl-carrier-protein] C-acyltransferase (decarboxylating) | 12-methyl-tetra-decanoyl-ACP + proton + Malonyl-[acyl-carrier protein] -> 14-methyl-3-oxo-hexa-decanoyl-ACP + acyl carrier protein + Carbon dioxide | cytosol | 2.3.1.41 | BC51_RS16480 and (BC51_RS17265 or BC51_RS16460) | -
14-methyl-3-oxo-hexa-decanoyl-ACPNADP+ oxidoreductase | 14-methyl-3-oxo-hexa-decanoyl-ACP + proton + Nicotinamide adenine dinucleotide phosphate - reduced <-> 14-methyl-3-hydroxy-hexa-decanoyl-ACP + Nicotinamide adenine dinucleotide phosphate | cytosol | 1.1.1.100 | BC51_RS17285 or BC51_RS16470 | -
14-methyl-3-hydroxy-hexa-decanoyl-ACP hydro-lyase | 14-methyl-3-hydroxy-hexa-decanoyl-ACP -> 14-methyl-trans-hexa-dec-2-enoyl-ACP + Water | cytosol | 4.2.1.59 | - | -
14-methyl-trans-hexa-dec-2-enoyl-ACPNAD+ oxidoreductase (A-specific) | 14-methyl-trans-hexa-dec-2-enoyl-ACP + proton + Nicotinamide adenine dinucleotide - reduced -> 14-methyl-hexa-decanoyl-ACP + Nicotinamide adenine dinucleotide | cytosol | 1.3.1.9 | BC51_RS15290 | -
11-methyl-dodecanoyl-ACPmalonyl-[acyl-carrier-protein] C-acyltransferase (decarboxylating) | 11-methyl-dodecanoyl-ACP + proton + Malonyl-[acyl-carrier protein] -> 13-methyl-3-oxo-tetra-decanoyl-ACP + acyl carrier protein + Carbon dioxide | cytosol | 2.3.1.41 | (BC51_RS16460 or BC51_RS17265) and BC51_RS16480 | -
13-methyl-3-oxo-tetra-decanoyl-ACPNADP+ oxidoreductase | 13-methyl-3-oxo-tetra-decanoyl-ACP + proton + Nicotinamide adenine dinucleotide phosphate - reduced <-> 13-methyl-3-hydroxy-tetra-decanoyl-ACP + Nicotinamide adenine dinucleotide phosphate | cytosol | 1.1.1.100 | BC51_RS16470 or BC51_RS17285 | -
13-methyl-3-hydroxy-tetra-decanoyl-ACP hydro-lyase | 13-methyl-3-hydroxy-tetra-decanoyl-ACP -> 13-methyl-trans-tetra-dec-2-enoyl-ACP + Water | cytosol | 4.2.1.59 | - | -
13-methyl-trans-tetra-dec-2-enoyl-ACPNAD+ oxidoreductase (A-specific) | 13-methyl-trans-tetra-dec-2-enoyl-ACP + proton + Nicotinamide adenine dinucleotide - reduced -> 13-methyl-tetra-decanoyl-ACP + Nicotinamide adenine dinucleotide | cytosol | 1.3.1.9 | BC51_RS15290 | -
13-methyl-tetra-decanoyl-ACPmalonyl-[acyl-carrier-protein] C-acyltransferase (decarboxylating) | 13-methyl-tetra-decanoyl-ACP + proton + Malonyl-[acyl-carrier protein] -> 15-methyl-3-oxo-hexa-decanoyl-ACP + acyl carrier protein + Carbon dioxide | cytosol | 2.3.1.41 | (BC51_RS17265 or BC51_RS16460) and BC51_RS16480 | -
15-methyl-3-oxo-hexa-decanoyl-ACPNADP+ oxidoreductase | 15-methyl-3-oxo-hexa-decanoyl-ACP + proton + Nicotinamide adenine dinucleotide phosphate - reduced <-> 15-methyl-3-hydroxy-hexa-decanoyl-ACP + Nicotinamide adenine dinucleotide phosphate | cytosol | 1.1.1.100 | BC51_RS17285 or BC51_RS16470 | -
15-methyl-3-hydroxy-hexa-decanoyl-ACP hydro-lyase | 15-methyl-3-hydroxy-hexa-decanoyl-ACP -> 15-methyl-trans-hexa-dec-2-enoyl-ACP + Water | cytosol | 4.2.1.59 | - | -
15-methyl-trans-hexa-dec-2-enoyl-ACPNAD+ oxidoreductase (A-specific) | 15-methyl-trans-hexa-dec-2-enoyl-ACP + proton + Nicotinamide adenine dinucleotide - reduced -> 15-methyl-hexa-decanoyl-ACP + Nicotinamide adenine dinucleotide | cytosol | 1.3.1.9 | BC51_RS15290 | -
12-methyl-tridecanoyl-ACPmalonyl-[acyl-carrier-protein] C-acyltransferase (decarboxylating) | 12-methyl-tridecanoyl-ACP + proton + Malonyl-[acyl-carrier protein] -> 14-methyl-3-oxo-pentadecanoyl-ACP + acyl carrier protein + Carbon dioxide | cytosol | 2.3.1.41 | BC51_RS16480 and (BC51_RS16460 or BC51_RS17265) | -
14-methyl-3-oxo-pentadecanoyl-ACPNADP+ oxidoreductase | 14-methyl-3-oxo-pentadecanoyl-ACP + proton + Nicotinamide adenine dinucleotide phosphate - reduced <-> 14-methyl-3-hydroxy-pentadecanoyl-ACP + Nicotinamide adenine dinucleotide phosphate | cytosol | 1.1.1.100 | BC51_RS17285 or BC51_RS16470 | -
2-methylpropionyl-ACPmalonyl-[acyl-carrier-protein] C-acyltransferase (decarboxylating) | 2-methylpropionyl-ACP,isobutyryl-ACP + proton + Malonyl-[acyl-carrier protein] -> 4-methyl-3-oxo-pentanoyl-ACP + acyl carrier protein + Carbon dioxide | cytosol | 2.3.1.41 | BC51_RS16480 and (BC51_RS17265 or BC51_RS16460) | -
4-methyl-3-oxo-pentanoyl-ACPNADP+ oxidoreductase | 4-methyl-3-oxo-pentanoyl-ACP + proton + Nicotinamide adenine dinucleotide phosphate - reduced <-> 4-methyl-3-hydroxy-pentanoyl-ACP + Nicotinamide adenine dinucleotide phosphate | cytosol | 1.1.1.100 | BC51_RS17285 or BC51_RS16470 | -
3-methylbutanoyl-ACPmalonyl-[acyl-carrier-protein] C-acyltransferase (decarboxylating) | 3-methylbutanoyl-ACP,isovaleryl-ACP + proton + Malonyl-[acyl-carrier protein] -> 5-methyl-3-oxo-hexanoyl-ACP + acyl carrier protein + Carbon dioxide | cytosol | 2.3.1.41 | (BC51_RS17265 or BC51_RS16460) and BC51_RS16480 | -
5-methyl-3-oxo-hexanoyl-ACPNADP+ oxidoreductase | 5-methyl-3-oxo-hexanoyl-ACP + proton + Nicotinamide adenine dinucleotide phosphate - reduced <-> 5-methyl-3-hydroxy-hexanoyl-ACP + Nicotinamide adenine dinucleotide phosphate | cytosol | 1.1.1.100 | BC51_RS16470 or BC51_RS17285 | -
5-methyl-3-hydroxy-hexanoyl-ACP hydro-lyase | 5-methyl-3-hydroxy-hexanoyl-ACP -> 5-methyl-trans-hex-2-enoyl-ACP + Water | cytosol | 4.2.1.59 | - | -
5-methyl-trans-hex-2-enoyl-ACPNAD+ oxidoreductase (A-specific) | 5-methyl-trans-hex-2-enoyl-ACP + proton + Nicotinamide adenine dinucleotide - reduced -> 5-methyl-hexanoyl-ACP + Nicotinamide adenine dinucleotide | cytosol | 1.3.1.9 | BC51_RS15290 | -
5-methyl-hexanoyl-ACPmalonyl-[acyl-carrier-protein] C-acyltransferase (decarboxylating) | 5-methyl-hexanoyl-ACP + proton + Malonyl-[acyl-carrier protein] -> 7-methyl-3-oxo-octanoyl-ACP + acyl carrier protein + Carbon dioxide | cytosol | 2.3.1.41 | BC51_RS16480 and (BC51_RS17265 or BC51_RS16460) | -
7-methyl-3-oxo-octanoyl-ACPNADP+ oxidoreductase | 7-methyl-3-oxo-octanoyl-ACP + proton + Nicotinamide adenine dinucleotide phosphate - reduced <-> 7-methyl-3-hydroxy-octanoyl-ACP + Nicotinamide adenine dinucleotide phosphate | cytosol | 1.1.1.100 | BC51_RS16470 or BC51_RS17285 | -
7-methyl-3-hydroxy-octanoyl-ACP hydro-lyase | 7-methyl-3-hydroxy-octanoyl-ACP -> 7-methyl-trans-oct-2-enoyl-ACP + Water | cytosol | 4.2.1.59 | - | -
7-methyl-trans-oct-2-enoyl-ACPNAD+ oxidoreductase (A-specific) | 7-methyl-trans-oct-2-enoyl-ACP + proton + Nicotinamide adenine dinucleotide - reduced -> 7-methyl-octanoyl-ACP + Nicotinamide adenine dinucleotide | cytosol | 1.3.1.9 | BC51_RS15290 | -
7-methyl-octanoyl-ACPmalonyl-[acyl-carrier-protein] C-acyltransferase (decarboxylating) | 7-methyl-octanoyl-ACP + proton + Malonyl-[acyl-carrier protein] -> 9-methyl-3-oxo-decanoyl-ACP + acyl carrier protein + Carbon dioxide | cytosol | 2.3.1.41 | BC51_RS16480 and (BC51_RS17265 or BC51_RS16460) | -
9-methyl-3-oxo-decanoyl-ACPNADP+ oxidoreductase | 9-methyl-3-oxo-decanoyl-ACP + proton + Nicotinamide adenine dinucleotide phosphate - reduced <-> 9-methyl-3-hydroxy-decanoyl-ACP + Nicotinamide adenine dinucleotide phosphate | cytosol | 1.1.1.100 | BC51_RS17285 or BC51_RS16470 | -
9-methyl-3-hydroxy-decanoyl-ACP hydro-lyase | 9-methyl-3-hydroxy-decanoyl-ACP -> 9-methyl-trans-dec-2-enoyl-ACP + Water | cytosol | 4.2.1.59 | - | -
9-methyl-trans-dec-2-enoyl-ACPNAD+ oxidoreductase (A-specific) | 9-methyl-trans-dec-2-enoyl-ACP + proton + Nicotinamide adenine dinucleotide - reduced -> 9-methyl-decanoyl-ACP + Nicotinamide adenine dinucleotide | cytosol | 1.3.1.9 | BC51_RS15290 | -
9-methyl-decanoyl-ACPmalonyl-[acyl-carrier-protein] C-acyltransferase (decarboxylating) | 9-methyl-decanoyl-ACP + proton + Malonyl-[acyl-carrier protein] -> 11-methyl-3-oxo-dodecanoyl-ACP + acyl carrier protein + Carbon dioxide | cytosol | 2.3.1.41 | BC51_RS16480 and (BC51_RS16460 or BC51_RS17265) | -
11-methyl-3-oxo-dodecanoyl-ACPNADP+ oxidoreductase | 11-methyl-3-oxo-dodecanoyl-ACP + proton + Nicotinamide adenine dinucleotide phosphate - reduced <-> 11-methyl-3-hydroxy-dodecanoyl-ACP + Nicotinamide adenine dinucleotide phosphate | cytosol | 1.1.1.100 | BC51_RS16470 or BC51_RS17285 | -
11-methyl-3-hydroxy-dodecanoyl-ACP hydro-lyase | 11-methyl-3-hydroxy-dodecanoyl-ACP -> 11-methyl-trans-dodec-2-enoyl-ACP + Water | cytosol | 4.2.1.59 | - | -
11-methyl-trans-dodec-2-enoyl-ACPNAD+ oxidoreductase (A-specific) | 11-methyl-trans-dodec-2-enoyl-ACP + proton + Nicotinamide adenine dinucleotide - reduced -> 11-methyl-dodecanoyl-ACP + Nicotinamide adenine dinucleotide | cytosol | 1.3.1.9 | BC51_RS15290 | -
4-methyl-3-oxo-hexanoyl-ACPmalonyl-[acyl-carrier-protein] C-acyltransferase (decarboxylating) | 2-methylbutanoyl-ACP,2-methylbutyryl-ACP + proton + Malonyl-[acyl-carrier protein] -> 4-methyl-3-oxo-hexanoyl-ACP + acyl carrier protein + Carbon dioxide | cytosol | 2.3.1.41 | BC51_RS16480 and (BC51_RS16460 or BC51_RS17265) | -
4-methyl-3-oxo-hexanoyl-ACPNADP+ oxidoreductase | 4-methyl-3-oxo-hexanoyl-ACP + proton + Nicotinamide adenine dinucleotide phosphate - reduced <-> 4-methyl-3-hydroxy-hexanoyl-ACP + Nicotinamide adenine dinucleotide phosphate | cytosol | 1.1.1.100 | BC51_RS16470 or BC51_RS17285 | -
4-methyl-3-hydroxy-hexanoyl-ACP hydro-lyase | 4-methyl-3-hydroxy-hexanoyl-ACP -> 4-methyl-trans-hex-2-enoyl-ACP + Water | cytosol | 4.2.1.59 | - | -
4-methyl-trans-hex-2-enoyl-ACPNAD+ oxidoreductase (A-specific) | 4-methyl-trans-hex-2-enoyl-ACP + proton + Nicotinamide adenine dinucleotide - reduced -> 4-methyl-hexanoyl-ACP + Nicotinamide adenine dinucleotide | cytosol | 1.3.1.9 | BC51_RS15290 | -
4-methyl-hexanoyl-ACPmalonyl-[acyl-carrier-protein] C-acyltransferase (decarboxylating) | 4-methyl-hexanoyl-ACP + proton + Malonyl-[acyl-carrier protein] -> 6-methyl-3-oxo-octanoyl-ACP + acyl carrier protein + Carbon dioxide | cytosol | 2.3.1.41 | BC51_RS16480 and (BC51_RS16460 or BC51_RS17265) | -
6-methyl-3-oxo-octanoyl-ACPNADP+ oxidoreductase | 6-methyl-3-oxo-octanoyl-ACP + proton + Nicotinamide adenine dinucleotide phosphate - reduced <-> 6-methyl-3-hydroxy-octanoyl-ACP + Nicotinamide adenine dinucleotide phosphate | cytosol | 1.1.1.100 | BC51_RS17285 or BC51_RS16470 | -
6-methyl-3-hydroxy-octanoyl-ACP hydro-lyase | 6-methyl-3-hydroxy-octanoyl-ACP -> 6-methyl-trans-oct-2-enoyl-ACP + Water | cytosol | 4.2.1.59 | - | -
6-methyl-trans-oct-2-enoyl-ACPNAD+ oxidoreductase (A-specific) | 6-methyl-trans-oct-2-enoyl-ACP + proton + Nicotinamide adenine dinucleotide - reduced -> 6-methyl-octanoyl-ACP + Nicotinamide adenine dinucleotide | cytosol | 1.3.1.9 | BC51_RS15290 | -
6-methyl-octanoyl-ACPmalonyl-[acyl-carrier-protein] C-acyltransferase (decarboxylating) | 6-methyl-octanoyl-ACP + proton + Malonyl-[acyl-carrier protein] -> 8-methyl-3-oxo-decanoyl-ACP + acyl carrier protein + Carbon dioxide | cytosol | 2.3.1.41 | (BC51_RS17265 or BC51_RS16460) and BC51_RS16480 | -
8-methyl-3-oxo-decanoyl-ACPNADP+ oxidoreductase | 8-methyl-3-oxo-decanoyl-ACP + proton + Nicotinamide adenine dinucleotide phosphate - reduced <-> 8-methyl-3-hydroxy-decanoyl-ACP + Nicotinamide adenine dinucleotide phosphate | cytosol | 1.1.1.100 | BC51_RS17285 or BC51_RS16470 | -
8-methyl-3-hydroxy-decanoyl-ACP hydro-lyase | 8-methyl-3-hydroxy-decanoyl-ACP -> 8-methyl-trans-dec-2-enoyl-ACP + Water | cytosol | 4.2.1.59 | - | -
8-methyl-trans-dec-2-enoyl-ACPNAD+ oxidoreductase (A-specific) | 8-methyl-trans-dec-2-enoyl-ACP + proton + Nicotinamide adenine dinucleotide - reduced -> 8-methyl-decanoyl-ACP + Nicotinamide adenine dinucleotide | cytosol | 1.3.1.9 | BC51_RS15290 | -
8-methyl-decanoyl-ACPmalonyl-[acyl-carrier-protein] C-acyltransferase (decarboxylating) | 8-methyl-decanoyl-ACP + proton + Malonyl-[acyl-carrier protein] -> 10-methyl-3-oxo-dodecanoyl-ACP + acyl carrier protein + Carbon dioxide | cytosol | 2.3.1.41 | (BC51_RS17265 or BC51_RS16460) and BC51_RS16480 | -
10-methyl-3-oxo-dodecanoyl-ACPNADP+ oxidoreductase | 10-methyl-3-oxo-dodecanoyl-ACP + proton + Nicotinamide adenine dinucleotide phosphate - reduced <-> 10-methyl-3-hydroxy-dodecanoyl-ACP + Nicotinamide adenine dinucleotide phosphate | cytosol | 1.1.1.100 | BC51_RS17285 or BC51_RS16470 | -
10-methyl-3-hydroxy-dodecanoyl-ACP hydro-lyase | 10-methyl-3-hydroxy-dodecanoyl-ACP -> 10-methyl-trans-dodec-2-enoyl-ACP + Water | cytosol | 4.2.1.59 | - | -
10-methyl-trans-dodec-2-enoyl-ACPNAD+ oxidoreductase (A-specific) | 10-methyl-trans-dodec-2-enoyl-ACP + proton + Nicotinamide adenine dinucleotide - reduced -> 10-methyl-dodecanoyl-ACP + Nicotinamide adenine dinucleotide | cytosol | 1.3.1.9 | BC51_RS15290 | -
4-methyl-pentanoyl-ACPmalonyl-[acyl-carrier-protein] C-acyltransferase (decarboxylating) | 4-methyl-pentanoyl-ACP + proton + Malonyl-[acyl-carrier protein] -> 6-methyl-3-oxo-heptanoyl-ACP + acyl carrier protein + Carbon dioxide | cytosol | 2.3.1.41 | (BC51_RS17265 or BC51_RS16460) and BC51_RS16480 | -
6-methyl-3-oxo-heptanoyl-ACPNADP+ oxidoreductase | 6-methyl-3-oxo-heptanoyl-ACP + proton + Nicotinamide adenine dinucleotide phosphate - reduced <-> 6-methyl-3-hydroxy-heptanoyl-ACP + Nicotinamide adenine dinucleotide phosphate | cytosol | 1.1.1.100 | BC51_RS16470 or BC51_RS17285 | -
3-oxoacyl-[acyl-carrier-protein] synthase (n-C6:0) | Butyryl-ACP (n-C4:0ACP) + proton + Malonyl-[acyl-carrier protein] -> 3-Oxohexanoyl-[acyl-carrier protein] + acyl carrier protein + Carbon dioxide | cytosol | 2.3.1.41 | ((BC51_RS17265 or BC51_RS16460) and BC51_RS16480) or BC51_RS10010 | -
3-oxoacyl-[acyl-carrier-protein] reductase (n-C6:0) | 3-Oxohexanoyl-[acyl-carrier protein] + proton + Nicotinamide adenine dinucleotide phosphate - reduced <-> (R)-3-Hydroxyhexanoyl-[acyl-carrier protein] + Nicotinamide adenine dinucleotide phosphate | cytosol | 1.1.1.100 | BC51_RS17285 or BC51_RS16470 | -
3-hydroxyacyl-[acyl-carrier-protein] dehydratase (n-C6:0) | (R)-3-Hydroxyhexanoyl-[acyl-carrier protein] -> Water + trans-Hex-2-enoyl-[acyl-carrier protein] | cytosol | 4.2.1.59 | - | -
enoyl-[acyl-carrier-protein] reductase (NADH) (n-C6:0) | proton + Nicotinamide adenine dinucleotide - reduced + trans-Hex-2-enoyl-[acyl-carrier protein] -> Hexanoyl-ACP (n-C6:0ACP) + Nicotinamide adenine dinucleotide | cytosol | 1.3.1.9 | BC51_RS15290 | -
3-oxoacyl-[acyl-carrier-protein] synthase (n-C8:0) | proton + Hexanoyl-ACP (n-C6:0ACP) + Malonyl-[acyl-carrier protein] -> 3-Oxooctanoyl-[acyl-carrier protein] + acyl carrier protein + Carbon dioxide | cytosol | 2.3.1.41 | (BC51_RS16480 and (BC51_RS16460 or BC51_RS17265)) or BC51_RS10010 | -
3-oxoacyl-[acyl-carrier-protein] reductase (n-C8:0) | 3-Oxooctanoyl-[acyl-carrier protein] + proton + Nicotinamide adenine dinucleotide phosphate - reduced <-> (R)-3-Hydroxyoctanoyl-[acyl-carrier protein] + Nicotinamide adenine dinucleotide phosphate | cytosol | 1.1.1.100 | BC51_RS16470 or BC51_RS17285 | -
3-hydroxyacyl-[acyl-carrier-protein] dehydratase (n-C8:0) | (R)-3-Hydroxyoctanoyl-[acyl-carrier protein] -> Water + trans-Oct-2-enoyl-[acyl-carrier protein] | cytosol | 4.2.1.59 | - | -
enoyl-[acyl-carrier-protein] reductase (NADH) (n-C8:0) | proton + Nicotinamide adenine dinucleotide - reduced + trans-Oct-2-enoyl-[acyl-carrier protein] -> Nicotinamide adenine dinucleotide + Octanoyl-ACP (n-C8:0ACP) | cytosol | 1.3.1.9 | BC51_RS15290 | -
6-methyl-heptanoyl-ACPmalonyl-[acyl-carrier-protein] C-acyltransferase (decarboxylating) | 6-methyl-heptanoyl-ACP + proton + Malonyl-[acyl-carrier protein] -> 8-methyl-3-oxo-nonanoyl-ACP + acyl carrier protein + Carbon dioxide | cytosol | 2.3.1.41 | BC51_RS16480 and (BC51_RS17265 or BC51_RS16460) | -
8-methyl-3-oxo-nonanoyl-ACPNADP+ oxidoreductase | 8-methyl-3-oxo-nonanoyl-ACP + proton + Nicotinamide adenine dinucleotide phosphate - reduced <-> 8-methyl-3-hydroxy-nonanoyl-ACP + Nicotinamide adenine dinucleotide phosphate | cytosol | 1.1.1.100 | BC51_RS17285 or BC51_RS16470 | -
8-methyl-nonanoyl-ACPmalonyl-[acyl-carrier-protein] C-acyltransferase (decarboxylating) | 8-methyl-nonanoyl-ACP + proton + Malonyl-[acyl-carrier protein] -> 10-methyl-3-oxo-undecanoyl-ACP + acyl carrier protein + Carbon dioxide | cytosol | 2.3.1.41 | BC51_RS16480 and (BC51_RS17265 or BC51_RS16460) | -
10-methyl-3-oxo-undecanoyl-ACPNADP+ oxidoreductase | 10-methyl-3-oxo-undecanoyl-ACP + proton + Nicotinamide adenine dinucleotide phosphate - reduced <-> 10-methyl-3-hydroxy-undecanoyl-ACP + Nicotinamide adenine dinucleotide phosphate | cytosol | 1.1.1.100 | BC51_RS17285 or BC51_RS16470 | -
beta-ketoacyl-ACP synthase | Acetyl-ACP + proton + Malonyl-[acyl-carrier protein] -> acyl carrier protein + Acetoacetyl-ACP + Carbon dioxide | cytosol | 2.3.1.41 | (BC51_RS16480 and (BC51_RS17265 or BC51_RS16460)) or BC51_RS10010 | -
3-oxoacyl-[acyl-carrier-protein] reductase (n-C4:0) | Acetoacetyl-ACP + proton + Nicotinamide adenine dinucleotide phosphate - reduced <-> (3R)-3-Hydroxyacyl-[acyl-carrier protein] + Nicotinamide adenine dinucleotide phosphate | cytosol | 1.1.1.100 | BC51_RS17285 or BC51_RS16470 | -
3-hydroxyacyl-[acyl-carrier-protein] dehydratase (n-C4:0) | (3R)-3-Hydroxyacyl-[acyl-carrier protein] -> But-2-enoyl-[acyl-carrier protein] + Water | cytosol | 4.2.1.59 | - | -
enoyl-[acyl-carrier-protein] reductase (NADH) (n-C4:0) | But-2-enoyl-[acyl-carrier protein] + proton + Nicotinamide adenine dinucleotide - reduced -> Butyryl-ACP (n-C4:0ACP) + Nicotinamide adenine dinucleotide | cytosol | 1.3.1.9 | BC51_RS15290 | -
12-methyl-trans-tridec-2-enoyl-ACPNAD+ oxidoreductase (A-specific) | 12-methyl-trans-tridec-2-enoyl-ACP + proton + Nicotinamide adenine dinucleotide - reduced -> 12-methyl-tridecanoyl-ACP + Nicotinamide adenine dinucleotide | cytosol | 1.3.1.9 | BC51_RS15290 | -
14-methyl-trans-pentadec-2-enoyl-ACPNAD+ oxidoreductase (A-specific) | 14-methyl-trans-pentadec-2-enoyl-ACP + proton + Nicotinamide adenine dinucleotide - reduced -> 14-methyl-pentadecanoyl-ACP + Nicotinamide adenine dinucleotide | cytosol | 1.3.1.9 | BC51_RS15290 | -
4-methyl-trans-pent-2-enoyl-ACPNAD+ oxidoreductase (A-specific) | 4-methyl-trans-pent-2-enoyl-ACP + proton + Nicotinamide adenine dinucleotide - reduced -> 4-methyl-pentanoyl-ACP + Nicotinamide adenine dinucleotide | cytosol | 1.3.1.9 | BC51_RS15290 | -
6-methyl-trans-hept-2-enoyl-ACPNAD+ oxidoreductase (A-specific) | 6-methyl-trans-hept-2-enoyl-ACP + proton + Nicotinamide adenine dinucleotide - reduced -> 6-methyl-heptanoyl-ACP + Nicotinamide adenine dinucleotide | cytosol | 1.3.1.9 | BC51_RS15290 | -
8-methyl-trans-non-2-enoyl-ACPNAD+ oxidoreductase (A-specific) | 8-methyl-trans-non-2-enoyl-ACP + proton + Nicotinamide adenine dinucleotide - reduced -> 8-methyl-nonanoyl-ACP + Nicotinamide adenine dinucleotide | cytosol | 1.3.1.9 | BC51_RS15290 | -
3-hydroxyacyl-CoA dehydratase (3-hydroxyisobutyryl-CoA) | 2-Methylprop-2-enoyl-CoA + Water -> (S)-3-Hydroxyisobutyryl-CoA | cytosol | 4.2.1.17 | BC51_RS02845 or BC51_RS09925 | -
2-Methylprop-2-enoyl-CoA (2-Methylbut-2-enoyl-CoA) | 2-methylcrotonoyl-CoA(4-) + Water <-> (2S,3S)-3-hydroxy-2-methylbutanoyl-CoA(4-) | cytosol | 4.2.1.17 | BC51_RS09925 or BC51_RS02845 | -
3-hydroxyacyl-CoA dehydrogenase (2-Methylacetoacetyl-CoA) | (2S,3S)-3-hydroxy-2-methylbutanoyl-CoA(4-) + Nicotinamide adenine dinucleotide <-> 2-methylacetoacetyl-CoA(4-) + proton + Nicotinamide adenine dinucleotide - reduced | cytosol | 1.1.1.35 | (unknown gene and (BC51_RS09925 or BC51_RS02845)) or (BC51_RS02845 or BC51_RS09925) | -
Fatty-Acid- Coenzyme A Ligase (Tetradecanoate) | ATP + Coenzyme A + tetradecanoate (n-C14:0) -> AMP + Diphosphate + Tetradecanoyl-CoA (n-C14:0CoA) | cytosol | 6.2.1.3 | WP_032102015.1 or BC51_RS13035 | -
C160 Fatty Acid Activation | ATP + Coenzyme A + Hexadecanoate (n-C16:0) -> AMP + Palmitoyl-CoA (n-C16:0CoA) + Diphosphate | cytosol | 6.2.1.3 | BC51_RS13035 or WP_032102015.1 | -
Fatty-Acid- Coenzyme A Ligase (Hexadecenoate) | ATP + Coenzyme A + Hexadecenoate (n-C16:1) <-> AMP + Hexadecenoyl-CoA (n-C16:1CoA) + Diphosphate | cytosol | - | WP_032102015.1 or BC51_RS13035 | -
C180 Fatty Acid Activation | ATP + Coenzyme A + octadecanoate (n-C18:0) -> AMP + Diphosphate + Stearoyl-CoA (n-C18:0CoA) | cytosol | 6.2.1.3 | WP_032102015.1 or BC51_RS13035 | -
C181 Fatty Acid Activation | ATP + Coenzyme A + octadecenoate (n-C18:1) -> AMP + Octadecenoyl-CoA (n-C18:1CoA) + Diphosphate | cytosol | 6.2.1.3 | WP_032102015.1 or BC51_RS13035 | -
fatty-acid--CoA ligase (ANTEISO15) | ATP + Coenzyme A + Fatty acid (Anteiso-C15:0) <-> fa4coa,Anteiso-C15:0 CoA Anteisopentadecanoyl-CoA + AMP + Diphosphate | cytosol | 6.2.1.3 | BC51_RS13035 or WP_032102015.1 | -
fatty-acid--CoA ligase (ANTEISO17) | ATP + Coenzyme A + Fatty acid (Anteiso-C17:0) <-> fa12coa,Anteiso-C17:0 CoA Anteisoheptadecanoyl-CoA + AMP + Diphosphate | cytosol | 6.2.1.3 | WP_032102015.1 or BC51_RS13035 | -
fatty-acid--CoA ligase (ISO14) | ATP + Coenzyme A + Fatty acid (Iso-C14:0) <-> AMP + fa1coa,Iso-C14:0 CoA Isotetradecanoyl-CoA + Diphosphate | cytosol | 6.2.1.3 | WP_032102015.1 or BC51_RS13035 | -
fatty-acid--CoA ligase (ISO15) | ATP + Coenzyme A + Fatty acid (Iso-C15:0) <-> AMP + fa3coa,Iso-C15:0 CoA Isopentadecanoyl-CoA + Diphosphate | cytosol | 6.2.1.3 | BC51_RS13035 or WP_032102015.1 | -
fatty-acid--CoA ligase (ISO16) | ATP + Coenzyme A + Fatty acid (iso-C16:0) <-> AMP + fa6coa,Iso-C16:0 CoA Isohexadecanoyl-CoA + Diphosphate | cytosol | 6.2.1.3 | BC51_RS13035 or WP_032102015.1 | -
fatty-acid--CoA ligase (ISO17) | ATP + Coenzyme A + Fatty acid (Iso-C17:0) <-> AMP + fa11coa, Iso-C17:0 CoA Isoheptadecanoyl-CoA + Diphosphate | cytosol | 6.2.1.3 | WP_032102015.1 or BC51_RS13035 | -
3-hydroxyacyl-CoA dehydrogenase (acetoacetyl-CoA) | Acetoacetyl-CoA + proton + Nicotinamide adenine dinucleotide - reduced <-> (S)-3-hydroxybutanoyl-CoA(4-) + Nicotinamide adenine dinucleotide | cytosol | 1.1.1.35 | (unknown gene and (BC51_RS09925 or BC51_RS02845)) or (BC51_RS09925 or BC51_RS02845) | -
3-hydroxyacyl-CoA dehydratase (3-hydroxybutanoyl-CoA) | (S)-3-hydroxybutanoyl-CoA(4-) <-> crotonoyl-CoA(4-) + Water | cytosol | 4.2.1.17 | BC51_RS09925 or BC51_RS02845 | -
3-hydroxyacyl-CoA dehydrogenase (3-oxohexanoyl-CoA) | 3-Oxohexanoyl-CoA + proton + Nicotinamide adenine dinucleotide - reduced <-> (S)-3-Hydroxyhexanoyl-CoA + Nicotinamide adenine dinucleotide | cytosol | 1.1.1.35 | (unknown gene and (BC51_RS02845 or BC51_RS09925)) or (BC51_RS02845 or BC51_RS09925) | -
3-hydroxyacyl-CoA dehydrogenase (3-oxooctanoyl-CoA) | 3-Oxooctanoyl-CoA + proton + Nicotinamide adenine dinucleotide - reduced <-> (S)-3-Hydroxyoctanoyl-CoA + Nicotinamide adenine dinucleotide | cytosol | 1.1.1.35 | (unknown gene and (BC51_RS09925 or BC51_RS02845)) or (BC51_RS02845 or BC51_RS09925) | -
3-hydroxyacyl-CoA dehydratase (3-hydroxyoctanoyl-CoA) | (S)-3-Hydroxyoctanoyl-CoA <-> Water + trans-Oct-2-enoyl-CoA | cytosol | 4.2.1.17 | BC51_RS09925 or BC51_RS02845 | -
3-hydroxyacyl-CoA dehydrogenase (3-oxodecanoyl-CoA) | 3-Oxodecanoyl-CoA + proton + Nicotinamide adenine dinucleotide - reduced <-> (S)-3-Hydroxydecanoyl-CoA + Nicotinamide adenine dinucleotide | cytosol | 1.1.1.35 | ((BC51_RS02845 or BC51_RS09925) and unknown gene) or (BC51_RS09925 or BC51_RS02845) | -
3-hydroxyacyl-CoA dehydratase (3-hydroxydecanoyl-CoA) | (S)-3-Hydroxydecanoyl-CoA <-> trans-Dec-2-enoyl-CoA + Water | cytosol | 4.2.1.17 | BC51_RS09925 or BC51_RS02845 | -
3-hydroxyacyl-CoA dehydrogenase (3-oxododecanoyl-CoA) | 3-Oxododecanoyl-CoA + proton + Nicotinamide adenine dinucleotide - reduced <-> (S)-3-Hydroxydodecanoyl-CoA + Nicotinamide adenine dinucleotide | cytosol | 1.1.1.35 | ((BC51_RS09925 or BC51_RS02845) and unknown gene) or (BC51_RS02845 or BC51_RS09925) | -
3-hydroxyacyl-CoA dehydratase (3-hydroxydodecanoyl-CoA) | (S)-3-Hydroxydodecanoyl-CoA <-> trans-Dodec-2-enoyl-CoA + Water | cytosol | 4.2.1.17 | BC51_RS09925 or BC51_RS02845 | -
3-hydroxyacyl-CoA dehydrogenase (3-oxotetradecanoyl-CoA) | 3-Oxotetradecanoyl-CoA + proton + Nicotinamide adenine dinucleotide - reduced <-> (S)-3-Hydroxytetradecanoyl-CoA + Nicotinamide adenine dinucleotide | cytosol | 1.1.1.35 | (unknown gene and (BC51_RS02845 or BC51_RS09925)) or (BC51_RS02845 or BC51_RS09925) | -
3-hydroxyacyl-CoA dehydratase (3-hydroxytetradecanoyl-CoA) | (S)-3-Hydroxytetradecanoyl-CoA <-> Water + trans-Tetradec-2-enoyl-CoA | cytosol | 4.2.1.17 | BC51_RS09925 or BC51_RS02845 | -
3-hydroxyacyl-CoA dehydrogenase (3-oxohexadecanoyl-CoA) | 3-oxopalmitoyl-CoA(4-) + proton + Nicotinamide adenine dinucleotide - reduced <-> (S)-3-Hydroxyhexadecanoyl-CoA + Nicotinamide adenine dinucleotide | cytosol | 1.1.1.35 | ((BC51_RS02845 or BC51_RS09925) and unknown gene) or (BC51_RS02845 or BC51_RS09925) | -
3-hydroxyacyl-CoA dehydratase (3-hydroxyhexadecanoyl-CoA) | (S)-3-Hydroxyhexadecanoyl-CoA <-> Water + trans-Hexadec-2-enoyl-CoA | cytosol | 4.2.1.17 | BC51_RS09925 or BC51_RS02845 | -
3-hydroxyadipyl-CoA dehydrogenase (NADH) | (3S)-3-Hydroxyadipyl-CoA + Nicotinamide adenine dinucleotide -> proton + Nicotinamide adenine dinucleotide - reduced + 3-Oxoadipyl-CoA | cytosol | 1.1.1.35 | (unknown gene and (BC51_RS02845 or BC51_RS09925)) or (BC51_RS09925 or BC51_RS02845) | -
Palmitoyl Coenzyme A Hydrolase | docosanoylcoa + Water <-> Coenzyme A + Behenic acid + proton | cytosol | - | BC51_RS21115 or BC51_RS10815 | -
Palmitoyl Coenzyme A Hydrolase | Water + tetracosanoyl-CoA (n-C24:0CoA) <-> Coenzyme A + proton + lignocerate | cytosol | 3.1.2.2 | BC51_RS21115 or BC51_RS10815 | -
RE3237 | Water + nervonyl coenzyme A <-> Coenzyme A + proton + nervonate | cytosol | - | BC51_RS21115 or BC51_RS10815 | -
RE3238 | 11-cis-eicosenoyl-CoA + Water <-> Eicosenoic acid + Coenzyme A + proton | cytosol | - | BC51_RS21115 or BC51_RS10815 | -
RE3239 | cis-13-docosenoyl-CoA + Water <-> Coenzyme A + docosenoic acid (C22:1) + proton | cytosol | - | BC51_RS21115 or BC51_RS10815 | -

Genes: BC51_RS16470, BC51_RS17285, BC51_RS16480, BC51_RS17265, BC51_RS16460, BC51_RS10010, BC51_RS15290, BC51_RS09925, BC51_RS02845, WP_032102015.1, BC51_RS13035, BC51_RS21115, BC51_RS10815